Fatty acid synthesis in an organism or community that the file does not name
Subsystem of SRR9222354.asm1 (Gibbons-Lab/2021_microbiome_course_data), a genome-scale metabolic model of an organism or community that the file does not name. It holds 4 reactions and 6 genes.
The model file names no subsystems; reactions are grouped by the subsystem or pathway that their identifiers have in BiGG, VMH, KEGG or MetaCyc, so a group may be only a fragment of its pathway.

1. Fatty acid biosynthesis (n-C14:1) (FASC141ACP)
   Dodecanoyl-ACP (n-C12:0ACP) + 2 H+ + Malonyl-[acyl-carrier protein] + NADPH -> Acyl carrier protein + CO2 + H2O + NADP+ + Cis-tetradec-7-enoyl-[acyl-carrier protein] (n-C14:1)  (cytosol)
   Genes: (k79_93_224 and k79_93_225 and k79_93_227 and k79_93_228) or (k79_93_224 and k79_93_225 and k79_93_226 and k79_93_227 and k79_93_228)

2. B-ketoacyl synthetase (octadecanoate) (KAS13), EC 2.3.1.41
   Acetyl-CoA + 23 H+ + 8 Malonyl CoA + 16 NADPH -> 8 CO2 + 9 CoA + 7 H2O + 16 NADP+ + Octadecanoate (n-C18:0)  (cytosol)
   Genes: (k79_93_223 and k79_93_225 and k79_93_226 and k79_93_227) or (k79_93_223 and k79_93_225 and k79_93_226 and k79_93_227 and k79_93_228)

3. B-ketoacyl synthetase (n-C18:1) (KAS17)
   Acetyl-CoA + 22 H+ + 8 Malonyl CoA + 15 NADPH -> 8 CO2 + 9 CoA + 7 H2O + 15 NADP+ + Octadecenoate (n-C18:1)  (cytosol)
   Genes: (k79_93_223 and k79_93_225 and k79_93_226 and k79_93_227) or (k79_93_223 and k79_93_225 and k79_93_226 and k79_93_227 and k79_93_228)

4. B-ketoacyl synthetase (n-C16:1) (KAS7)
   Acetyl-CoA + 19 H+ + 7 Malonyl CoA + 13 NADPH -> 7 CO2 + 8 CoA + 6 H2O + Hexadecenoate (n-C16:1) + 13 NADP+  (cytosol)
   Genes: (k79_93_223 and k79_93_225 and k79_93_226 and k79_93_227) or (k79_93_223 and k79_93_225 and k79_93_226 and k79_93_227 and k79_93_228)

Genes: k79_93_224, k79_93_225, k79_93_227, k79_93_228, k79_93_226, k79_93_223